Pathway: Sulfur relay system - Acinetobacter baumannii AYE
KEGG pathway aby04122
Organism: Acinetobacter baumannii AYE (Prokaryotes > Bacteria > other Gammaproteobacteria > Acinetobacter)
Projected from a reference pathway through KEGG orthologs, so not all of it need apply to this organism.
Class: Genetic Information Processing > Folding, sorting and degradation

## Interactions and regulation (reference wiring, genes placed by orthology)
- iscS activates rhdA.
- iscS activates sirA/ABAYE1218 [tusA].
- sirA/ABAYE1218 [tusA] activates ABAYE1561 [tusD].
- ABAYE1561 [tusD] activates ABAYE1558 [tusE].
- ABAYE1558 [tusE] activates trmU by binding.
- iscS activates ABAYE1415 [moeB].

## Genes
- iscS (ABAYE2021): cysteine desulfurase used in synthesis of Fe-S cluster (tRNA 4-thiouridine sulfurtransferase) [K04487; EC 2.8.1.7]
- rhdA (ABAYE0103): thiosulfate sulfurtransferase (Rhodanese-like protein) [K01011; EC 2.8.1.1, 2.8.1.2]
- ABAYE1218: conserved hypothetical protein [K04085; EC 2.8.1.-]
- sirA (ABAYE3399): small ubiquitous protein required for normal growth [K04085; EC 2.8.1.-]
- ABAYE1561: putative intracellular sulfur oxidation protein (DsrE-like) [K07235; EC 2.8.1.-]
- ABAYE1558: conserved hypothetical protein [K11179; EC 2.8.1.-]
- trmU (ABAYE1041): tRNA (5-methylaminomethyl-2-thiouridylate)-methyltransferase [K00566; EC 2.8.1.13]
- moaE (ABAYE1551): molybdopterin converting factor, large subunit [K03635; EC 2.8.1.12]
- moaA (ABAYE1549): molybdopterin biosynthesis, protein A [K03639; EC 4.1.99.22]
- ABAYE1415: molybdopterin biosynthesis protein (moeB) OR thiamin-thiazole moiety synthesis (thiF) [K21029; EC 2.7.7.80]
- thiS (ABAYE1215): C-terminally thiocarboxylated form is intermediate sulfur donor in thiazole formation; part of ThiF/ThiS complex; complexes with ThiG also [K03154]
